One subsystem of TBE6-bin-02_model_KBase_model (celawson87/reverseEcology), a genome-scale metabolic model of an organism or community that the file does not name: 10 reactions and 7 genes.
The model file names no subsystems; reactions are grouped by the subsystem or pathway that their identifiers have in BiGG, VMH, KEGG or MetaCyc, so a group may be only a fragment of its pathway.

reaction | equation | compartment | EC | gene rule | PMID
acetyl CoA 3 methyl 2 oxobutanoate C acetyltransferase thioester hydrolysing carboxymethyl forming | H2O + Acetyl-CoA + 3-Methyl-2-oxobutanoate -> CoA + H+ + 2-Isopropylmalate | cytosol_0 | 2.3.3.13, 4.1.3.12 | TBE6-bin-02.genome.CDS.3769 | -
2-Isopropylmalate hydro-lyase | 2-Isopropylmalate <-> H2O + 2-Isopropylmaleate | cytosol_0 | 4.2.1.33 | ((TBE6-bin-02.genome.CDS.4115)) or ((TBE6-bin-02.genome.CDS.4116)) or ((TBE6-bin-02.genome.CDS.4116) and (TBE6-bin-02.genome.CDS.4115)) | -
3-Isopropylmalate hydro-lyase | 3-Isopropylmalate <-> H2O + 2-Isopropylmaleate | cytosol_0 | 4.2.1.33 | ((TBE6-bin-02.genome.CDS.4115)) or ((TBE6-bin-02.genome.CDS.4116)) or ((TBE6-bin-02.genome.CDS.4115) and (TBE6-bin-02.genome.CDS.4116)) | -
(S)-2-Aceto-2-hydroxybutanoate:NADP+ oxidoreductase (isomerizing) | 2-Aceto-2-hydroxybutanoate <-> (R)-3-Hydroxy-3-methyl-2-oxopentanoate | cytosol_0 | 1.1.1.86, 5.4.99.3 | ((TBE6-bin-02.genome.CDS.265 or TBE6-bin-02.genome.CDS.3338)) or ((TBE6-bin-02.genome.CDS.265 or TBE6-bin-02.genome.CDS.3338)) | -
2 3 Dihydroxy 3 methylpentanoate NADP oxidoreductase isomerizing | NADP + 2,3-Dihydroxy-3-methylvalerate <-> NADPH + H+ + (R)-3-Hydroxy-3-methyl-2-oxopentanoate | cytosol_0 | 1.1.1.86 | ((TBE6-bin-02.genome.CDS.265 or TBE6-bin-02.genome.CDS.3338)) or ((TBE6-bin-02.genome.CDS.3338 or TBE6-bin-02.genome.CDS.265)) | -
3-Isopropylmalate:NAD+ oxidoreductase | NAD + 3-Isopropylmalate <-> NADH + H+ + 2-isopropyl-3-oxosuccinate | cytosol_0 | 1.1.1.85 | ((TBE6-bin-02.genome.CDS.6060)) or ((TBE6-bin-02.genome.CDS.6060)) | -
2-Oxo-4-methyl-3-carboxypentanoate decarboxylation | H+ + 2-isopropyl-3-oxosuccinate -> CO2 + 4MOP | cytosol_0 | - | TBE6-bin-02.genome.CDS.6060 | -
2 3 Dihydroxy 3 methylpentanoate hydro lyase | 2,3-Dihydroxy-3-methylvalerate -> H2O + 3MOP | cytosol_0 | 4.2.1.9 | TBE6-bin-02.genome.CDS.4204 | -
2R 3S 3 methylmalate NAD oxidoreductase | NADH + CO2 + 2-Oxobutyrate <-> NAD + D-erythro-3-Methylmalate | cytosol_0 | 1.1.1.85 | TBE6-bin-02.genome.CDS.6060 | -
2 3 Dihydroxy 3 methylbutanoate NADP oxidoreductase isomerizing | NADP + 2,3-Dihydroxy-isovalerate <-> NADPH + H+ + 2-Oxo-3-hydroxyisovalerate | cytosol_0 | 1.1.1.86 | ((TBE6-bin-02.genome.CDS.3338 or TBE6-bin-02.genome.CDS.265)) or ((TBE6-bin-02.genome.CDS.3338 or TBE6-bin-02.genome.CDS.265)) | -

Genes: TBE6-bin-02.genome.CDS.3769, TBE6-bin-02.genome.CDS.265, TBE6-bin-02.genome.CDS.3338, TBE6-bin-02.genome.CDS.4115, TBE6-bin-02.genome.CDS.4116, TBE6-bin-02.genome.CDS.6060, TBE6-bin-02.genome.CDS.4204

Subsystem: Valine, leucine and isoleucine biosynthesis